A KEGG organism pathway
Organism: Leuconostoc mesenteroides KFRI-MG (Prokaryotes > Bacteria > Bacilli > Leuconostoc)
Derived from the reference map by orthology, which does not show that the pathway is active here.

Reaction sequence 1 (genes listed for only part of it)
1) Pyruvate => (R)-2-Methylmalate. Reaction R07399. No gene is listed for this step.
2) (R)-2-Methylmalate <=> 2-Methylmaleate. (R)-2-Methylmalate <=> 2-Methylmaleate + H2O (R03896, EC 4.2.1.35). Catalysed by 3-isopropylmalate/(R)-2-methylmalate dehydratase large subunit: LMES_1780; 3-isopropylmalate/(R)-2-methylmalate dehydratase small subunit: LMES_1779.
3) 2-Methylmaleate <=> D-erythro-3-Methylmalate. 2-Methylmaleate + H2O <=> D-erythro-3-Methylmalate (R03898, EC 4.2.1.35). Catalysed by 3-isopropylmalate/(R)-2-methylmalate dehydratase large subunit: LMES_1780; 3-isopropylmalate/(R)-2-methylmalate dehydratase small subunit: LMES_1779.
4) D-erythro-3-Methylmalate <=> 2-Oxobutanoate. 2-Oxobutanoate + CO2 + NADH + H+ <=> D-erythro-3-Methylmalate + NAD+ (R00994, EC 1.1.1.85). Catalysed by 3-isopropylmalate dehydrogenase: LMES_1781.

Further reactions
Pyruvate => (S)-2-Acetolactate. (S)-2-Acetolactate + CO2 <=> 2 Pyruvate (R00226, EC 2.2.1.6). Catalysed by acetolactate synthase I/II/III large subunit: LMES_0452, LMES_1711; acetolactate synthase I/III small subunit: LMES_1710.
(S)-2-Acetolactate => (R)-Acetoin. (S)-2-Acetolactate <=> (R)-Acetoin + CO2 (R02948, EC 4.1.1.5). Catalysed by acetolactate decarboxylase: LMES_0877, LMES_0478.

Compounds on the reference map, across all species
Pyruvate; Acetyl-CoA; L-Glutamate; 2-Oxoglutarate; Acetate; Glyoxylate; Propanoyl-CoA; 2-Oxobutanoate; cis-Aconitate; Itaconate; Itaconyl-CoA; 4-Methylene-L-glutamate; (R)-Acetoin; (3S)-Citramalyl-CoA; 4-Methylene-L-glutamine; Mesaconate; 2-Methylmaleate; trans-Aconitate; (R)-2-Methylmalate; (S)-2-Methylmalate; 2-Hydroxyglutarate; Propanoyl phosphate; L-threo-3-Methylaspartate; (S)-2-Acetolactate; L-erythro-3-Methylmalyl-CoA; 2-Methylfumaryl-CoA; L-threo-3-Methylmalate; Methyloxaloacetate; D-threo-3-Methylmalate; D-erythro-3-Methylmalate; Parapyruvate; 4-Hydroxy-4-methylglutamate; 4-Methylene-2-oxoglutarate; 4-Methyl-L-glutamate; 2-Hydroxyparaconate

The pathway described above: C5-Branched dibasic acid metabolism - Leuconostoc mesenteroides KFRI-MG
KEGG pathway lmk00660
Class: Metabolism > Carbohydrate metabolism

Related pathways
Glycolysis / Gluconeogenesis; Citrate cycle (TCA cycle); Alanine, aspartate and glutamate metabolism; Valine, leucine and isoleucine biosynthesis; Pyruvate metabolism; Propanoate metabolism; Nicotinate and nicotinamide metabolism
